One subsystem of Path2Models BMID000000142109, a genome-scale metabolic model of Bordetella pertussis (strain ATCC 9797 / DSM 5571 / NCTC 10739 / 18323): 2 reactions and 1 gene.
The model assigns no subsystems; reactions are grouped by the KEGG pathway of their KEGG reaction, so a group may be only a fragment of its pathway. Arrows are two-way because the pipeline did not curate directions.

1. 4,5-Dihydroxyphthalate carboxy-lyase (3,4-dihydroxybenzoate-forming), EC 4.1.1.55
   H(+) + 4,5-dihydroxyphthalate(2-) <-> CO(2) + 3,4-dihydroxybenzoate  (intracellular)
   Genes: BN118_3023

2. 4-Hydroxyphthalate carboxy-lyase, EC 4.1.1.55
   H(+) + 4-Hydroxyphthalate <-> CO(2) + 3-hydroxybenzoate  (intracellular)
   Genes: BN118_3023

Subsystem: Polycyclic aromatic hydrocarbon degradation